Glycerolipid metabolism in Legionella pneumophila
Subsystem of 446.995 (emmamglass/PATHGENN), a genome-scale metabolic model of Legionella pneumophila. It holds 6 reactions and 9 genes.
The model file names no subsystems; reactions are grouped by the subsystem or pathway that their identifiers have in BiGG, VMH, KEGG or MetaCyc, so a group may be only a fragment of its pathway.
The model names genes by KEGG entries, such as ome:OLMES_3852. These are probably homologs, not this organism's own genes.

1. Diacylglycerol Acylhydrolase (rxn15536_c), EC 3.1.1.3, 3.1.1.79
   1,2-Diacyl-sn-glycerol + H2O <-> Glyceride + Carboxylic acid + H+  (cytosol)
   Genes: ome:OLMES_3852 or ote:Oter_1332 or jli:EXU32_02590

2. Monoacylglycerol Acylhydrolase (rxn15667_c), EC 3.1.1.23, 3.1.1.79
   H2O + Glyceride <-> Carboxylic acid + H+ + Glycerol  (cytosol)
   Genes: mrm:A7982_13246

3. ATP:glycerol 3-phosphotransferase (rxn00615_c), EC 2.7.1.30
   ATP + Glycerol <-> ADP + H+ + Glycerol-3-phosphate  (cytosol)
   Genes: lpf:lpl1365

4. Triacylglycerol acylhydrolase (rxn15315_c), EC 3.1.1.3
   Triglyceride + H2O <-> 1,2-Diacyl-sn-glycerol + H+ + Fatty acid  (cytosol)
   Genes: ome:OLMES_3852 or ote:Oter_1332 or jli:EXU32_02590

5. D-Glyceraldehyde:Nad+ Oxidoreductase (rxn32139_c), EC 1.2.1.3
   D-Glyceraldehyde + H2O + NAD -> Glycerate + NADH + 2 H+  (cytosol)
   Genes: bxe:Bxe_A0172 or lpo:LPO_1336

6. ATP:1,2-diacylglycerol 3-phosphotransferase (rxn06139_c), EC 2.7.1.107
   ATP + 1,2-Diacyl-sn-glycerol <-> 1,2-diacyl-sn-glycerol 3-phosphate + ADP + H+  (cytosol)
   Genes: mhua:MCHK_4204 or bng:EH206_07575